Path2Models BMID000000141076: Glycerophospholipid metabolism
Organism: Thermodesulfatator indicus (strain DSM 15286 / JCM 11887 / CIR29812)
13 reactions and 19 genes.
The model assigns no subsystems; reactions are grouped by the KEGG pathway of their KEGG reaction, so a group may be only a fragment of its pathway. Arrows are two-way because the pipeline did not curate directions.

1. CDP-diacylglycerol:L-serine 3-phosphatidyltransferase (MNXR58187_i), EC 2.7.8.8
   H(+) + CMP + 3-sn-phosphatidyl-L-serine <=> a CDP-diacylglycerol + L-serine  (intracellular)
   Genes: Thein_0537 or MetaCyc_GI6G_550_MONOMER
   KEGG R01800

2. CTP:phosphatidate cytidyltransferase (MNXR5890_i), EC 2.7.7.41
   H(+) + diphosphate(3-) + a CDP-diacylglycerol <=> H(+) + a 1,2-diacylglycerol-3-phosphate + CTP(3-)  (intracellular)
   Genes: Thein_2090 or MetaCyc_GI6G_2146_MONOMER
   KEGG R01799

3. acyl-CoA:1-acyl-sn-glycerol-3-phosphate 2-O-acyltransferase (MNXR7806_i), EC 2.3.1.51
   a 1,2-diacylglycerol-3-phosphate + CoA <=> 1-acyl-sn-glycerol 3-phosphate + acyl-CoA  (intracellular)
   Genes: Thein_0261 or MetaCyc_GI6G_264_MONOMER
   KEGG R02241

4. acyl-CoA:sn-glycerol-3-phosphate 1-O-acyltransferase (MNXR6027_i), EC 2.3.1.15
   CoA + 1-acyl-sn-glycerol 3-phosphate <=> acyl-CoA + sn-glycerol 3-phosphate(2-)  (intracellular)
   Genes: Thein_1389 or Thein_1721
   KEGG R00851

5. sn-Glycero-3-phosphoethanolamine glycerophosphohydrolase (MNXR2803_i), EC 3.1.4.2, 3.1.4.46
   H2O + sn-glycero-3-phosphoethanolamine zwitterion <=> H(+) + ethanolamine + sn-glycerol 3-phosphate(2-)  (intracellular)
   Genes: Thein_0678
   KEGG R01470

6. L-1-phosphatidylethanolamine:L-serine phosphatidyltransferase (MNXR57369_i), EC 2.7.8.29
   ethanolamine + 3-sn-phosphatidyl-L-serine <=> sn-glycero-3-phosphoethanolamine zwitterion + L-serine  (intracellular)
   Genes: Thein_0536
   KEGG R07376

7. Phsophatidyl-L-serine carboxy-lyase (MNXR56304_i), EC 4.1.1.65
   H(+) + 3-sn-phosphatidyl-L-serine <=> CO(2) + sn-glycero-3-phosphoethanolamine zwitterion  (intracellular)
   Genes: Thein_0536 or MetaCyc_GI6G_549_MONOMER
   KEGG R02055

8. sn-Glycerol-3-phosphate:NAD+ 2-oxidoreductase (MNXR2438_i), EC 1.1.1.261, 1.1.1.8, 1.1.1.94
   H(+) + NADH(2-) + glycerone phosphate <=> sn-glycerol 3-phosphate(2-) + NAD(+)  (intracellular)
   Genes: Thein_1568
   KEGG R00842

9. sn-Glycerol-3-phosphate:NADP+ 2-oxidoreductase (MNXR2439_i), EC 1.1.1.261, 1.1.1.94
   H(+) + NADPH + glycerone phosphate <=> NADP(+) + sn-glycerol 3-phosphate(2-)  (intracellular)
   Genes: Thein_1568 or MetaCyc_GI6G_1606_MONOMER
   KEGG R00844

10. Phosphatidylglycerophosphate phosphohydrolase (MNXR56093_i), EC 3.1.3.27
   H2O + 3-(3-sn-phosphatidyl)-sn-glycerol 1-phosphate <=> sn-glycerol 3-phosphate(2-) + phosphate  (intracellular)
   Genes: Thein_0915 or MetaCyc_GI6G_940_MONOMER
   KEGG R02029

11. sn-Glycero-3-phosphocholine glycerophosphohydrolase (MNXR2802_i), EC 3.1.4.2, 3.1.4.46
   H2O + L-alpha-glycerophosphocholine <=> H(+) + sn-glycerol 3-phosphate(2-) + choline  (intracellular)
   Genes: Thein_0678
   KEGG R01030

12. CDP-diacylglycerol:sn-glycerol-3-phosphate 3-phosphatidyltransferase (MNXR1099_i), EC 2.7.8.5
   H(+) + CMP + 3-(3-sn-phosphatidyl)-sn-glycerol 1-phosphate <=> a CDP-diacylglycerol + sn-glycerol 3-phosphate(2-)  (intracellular)
   Genes: Thein_0750 or Thein_0846 or MetaCyc_GI6G_867_MONOMER
   KEGG R01801

13. ATP:1,2-diacylglycerol 3-phosphotransferase (MNXR1417_i), EC 2.7.1.107
   H(+) + a 1,2-diacylglycerol-3-phosphate + ADP <=> ATP + 1,2-diacyl-sn-glycerol  (intracellular)
   Genes: MetaCyc_GI6G_2138_MONOMER
   KEGG R02240

Genes: Thein_0537, MetaCyc_GI6G_550_MONOMER, Thein_0261, MetaCyc_GI6G_264_MONOMER, Thein_1389, Thein_1721, Thein_0678, Thein_1568, MetaCyc_GI6G_1606_MONOMER, Thein_0915, MetaCyc_GI6G_940_MONOMER, Thein_2090, MetaCyc_GI6G_2146_MONOMER, Thein_0536, MetaCyc_GI6G_549_MONOMER, Thein_0750, Thein_0846, MetaCyc_GI6G_867_MONOMER, MetaCyc_GI6G_2138_MONOMER